One subsystem of AGORA 1.03 Prevotella intermedia 17, a genome-scale metabolic model of Prevotella intermedia 17: 4 reactions and 2 genes.

1. Inulin degradation by beta-2->1-fructanase
   29 Water + Chicory inulin, 30 monosaccharide units (29 fru, 1 glc) on average => 29 D-Fructose + D-glucose  (cytosol)

2. raffinose hydrolyzing enzyme, EC 3.2.1.26
   Water + Raffinose => D-Fructose + Melibiose  (cytosol)
   Genes: g.26179.CDS.349

3. a-galactosidase (melibiose), EC 3.2.1.22
   Water + Melibiose => D-Galactose + D-glucose  (cytosol)

4. sucrose hydrolyzing enzyme, EC 2.4.1.10, 2.4.1.4, 2.4.1.9
   Water + Sucrose => D-Fructose + D-glucose  (cytosol)
   Genes: g.26179.CDS.1566

Genes: g.26179.CDS.349, g.26179.CDS.1566

Subsystem: Plant polysaccharide degradation